Streptomycin biosynthesis in Levilactobacillus brevis EW
Subsystem of Lactobacillus_brevis_EW_SEED_model (opencobra/COBRA.papers), a genome-scale metabolic model of Levilactobacillus brevis EW. It holds 6 reactions and 6 genes.
The model file names no subsystems; reactions are grouped by the subsystem or pathway that their identifiers have in BiGG, VMH, KEGG or MetaCyc, so a group may be only a fragment of its pathway.

1. dTTP:alpha-D-glucose-1-phosphate thymidylyltransferase (rxn01675_c0), EC 2.7.7.24
   Glucose-1-phosphate + TTP <=> PPi + dTDPglucose  (cytosol_0)
   Genes: LBLWJ_RS0111900

2. dTDPglucose 4,6-hydro-lyase (rxn01997_c0), EC 4.2.1.46
   dTDPglucose => H2O + dTDP-4-oxo-6-deoxy-D-glucose  (cytosol_0)
   Genes: LBLWJ_RS0111955

3. dTDP-4-dehydro-6-deoxy-D-glucose 3,5-epimerase (rxn02000_c0), EC 5.1.3.13
   dTDP-4-oxo-6-deoxy-D-glucose <=> dTDP-4-oxo-L-rhamnose  (cytosol_0)
   Genes: LBLWJ_RS0111950

4. dTDP-6-deoxy-L-mannose:NADP+ 4-oxidoreductase (rxn02003_c0), EC 1.1.1.133
   NADP + dTDP-rhamnose <=> NADPH + H+ + dTDP-4-oxo-L-rhamnose  (cytosol_0)
   Genes: LBLWJ_RS0111960

5. 1D myo Inositol 3 phosphate phosphohydrolase (rxn00883_c0), EC 3.1.3.25
   H2O + Inositol 3-phosphate => Phosphate + L-Inositol  (cytosol_0)
   Genes: LBLWJ_RS0113425

6. ATP:D-glucose 6-phosphotransferase (rxn00216_c0), EC 2.7.1.1, 2.7.1.2
   ATP + D-Glucose <=> ADP + H+ + D-glucose-6-phosphate  (cytosol_0)
   Genes: LBLWJ_RS0102085